Inositol phosphate metabolism - Devosia sp. MC521
KEGG pathway devo00562
Organism: Devosia sp. MC521 (Prokaryotes > Bacteria > Alphaproteobacteria > Devosia)
Derived from the reference map by orthology, which does not show that the pathway is active here.
Class: Metabolism > Carbohydrate metabolism

## Reactions
* 1D-myo-Inositol 3-phosphate => myo-Inositol. 1D-myo-Inositol 3-phosphate + H2O <=> myo-Inositol + Orthophosphate (R01187, EC 3.1.3.25). Catalysed by myo-inositol-1(or 4)-monophosphatase: H4N61_02305, H4N61_09160, H4N61_14005.
* Inositol 1-phosphate => myo-Inositol. Inositol 1-phosphate + H2O <=> myo-Inositol + Orthophosphate (R01185, EC 3.1.3.25). Catalysed by myo-inositol-1(or 4)-monophosphatase: H4N61_02305, H4N61_09160, H4N61_14005.
* myo-Inositol <=> 2,4,6/3,5-Pentahydroxycyclohexanone. myo-Inositol + NAD+ <=> 2,4,6/3,5-Pentahydroxycyclohexanone + NADH + H+ (R01183, EC 1.1.1.18). Catalysed by myo-inositol 2-dehydrogenase / D-chiro-inositol 1-dehydrogenase: iolG (H4N61_09475).
* 2,4,6/3,5-Pentahydroxycyclohexanone <=> 3D-3,5/4-Trihydroxycyclohexane-1,2-dione. 2,4,6/3,5-Pentahydroxycyclohexanone <=> 3D-3,5/4-Trihydroxycyclohexane-1,2-dione + H2O (R02782, EC 4.2.1.44). Catalysed by inosose dehydratase: iolE (H4N61_09490).
* 3D-3,5/4-Trihydroxycyclohexane-1,2-dione => 5-Deoxy-D-glucuronate. 3D-3,5/4-Trihydroxycyclohexane-1,2-dione + H2O <=> 5-Deoxy-D-glucuronate (R08603, EC 3.7.1.22). Catalysed by 3D-(3,5/4)-trihydroxycyclohexane-1,2-dione acylhydrolase (decyclizing): iolD (H4N61_09485).
* 5-Deoxy-D-glucuronate <=> 2-Deoxy-5-keto-D-gluconic acid (R08503, EC 5.3.1.30). Catalysed by 5-deoxy-glucuronate isomerase: iolB (H4N61_09495).
* 2-Deoxy-5-keto-D-gluconic acid => 2-Deoxy-5-keto-D-gluconic acid 6-phosphate. 2-Deoxy-5-keto-D-gluconic acid + ATP <=> 2-Deoxy-5-keto-D-gluconic acid 6-phosphate + ADP (R05661, EC 2.7.1.92). Catalysed by 5-dehydro-2-deoxygluconokinase: iolC (H4N61_09480).
* 3-Oxopropanoate => Acetyl-CoA. 3-Oxopropanoate + CoA + NAD+ <=> Acetyl-CoA + CO2 + NADH + H+ (R00705, EC 1.2.1.18, 1.2.1.27). Catalysed by malonate-semialdehyde dehydrogenase (acetylating) / methylmalonate-semialdehyde dehydrogenase: H4N61_00365, H4N61_00635.
* 3-Oxopropanoate => Acetyl-CoA. 3-Oxopropanoate + CoA + NADP+ <=> Acetyl-CoA + CO2 + NADPH + H+ (R00706, EC 1.2.1.18). Catalysed by malonate-semialdehyde dehydrogenase (acetylating) / methylmalonate-semialdehyde dehydrogenase: H4N61_00365, H4N61_00635.
* Glycerone phosphate => D-Glyceraldehyde 3-phosphate. D-Glyceraldehyde 3-phosphate <=> Glycerone phosphate (R01015, EC 5.3.1.1). Catalysed by triosephosphate isomerase (TIM): H4N61_07920.
* myo-Inositol 4-phosphate => myo-Inositol. myo-Inositol 4-phosphate + H2O <=> myo-Inositol + Orthophosphate (R01186, EC 3.1.3.25). Catalysed by myo-inositol-1(or 4)-monophosphatase: H4N61_02305, H4N61_09160, H4N61_14005.
* 1D-chiro-Inositol <=> 1-Keto-D-chiro-inositol. 1D-chiro-Inositol + NAD+ <=> 1-Keto-D-chiro-inositol + NADH + H+ (R09951, EC 1.1.1.369). Catalysed by myo-inositol 2-dehydrogenase / D-chiro-inositol 1-dehydrogenase: iolG.
